Path2Models BMID000000142594: Ubiquinone and other terpenoid-quinone biosynthesis
Organism: Pseudomonas aeruginosa B136-33
24 reactions and 20 genes.
The model assigns no subsystems; reactions are grouped by the KEGG pathway of their KEGG reaction, so a group may be only a fragment of its pathway. Arrows are two-way because the pipeline did not curate directions.

1. S-adenosyl-L-methionine:3-(all-trans-octaprenyl)benzene-1,2-diol 2-O-methyltransferase (MNXR3953_i), EC 2.1.1.222, 2.1.1.64
   H(+) + 2-methoxy-6-(all-trans-octaprenyl)phenol + S-adenosyl-L-homocysteine ⇌ S-adenosyl-L-methionine + 3-(all-trans-octaprenyl)benzene-1,2-diol  (intracellular)
   Genes: G655_08990

2. R04987 (MNXR15867_i), EC 1.14.13.-
   3-(all-trans-octaprenyl)benzene-1,2-diol + H2O + NADP(+) ⇌ H(+) + 2-octaprenylphenol + dioxygen + NADPH  (intracellular)
   Genes: G655_26675

3. 3-octaprenyl-4-hydroxybenzoate carboxy-lyase (MNXR3978_i), EC 4.1.1.-
   H(+) + 4-hydroxy-3-octaprenylbenzoate ⇌ CO(2) + 2-octaprenylphenol  (intracellular)
   Genes: G655_01260 or G655_04585 or G655_27565

4. 4-hydroxy-3-polyprenylbenzoate carboxy-lyase (MNXR59754_i), EC 4.1.1.-
   H(+) + 4-Hydroxy-3-polyprenylbenzoate ⇌ CO(2) + 2-Polyprenylphenol  (intracellular)
   Genes: G655_01260 or G655_04585 or G655_27565

5. 2-polyprenylphenol,NADPH:oxygen oxidoreductase (6-hydroxylating) (MNXR18370_i)
   H2O + NADP(+) + 2-Polyprenyl-6-hydroxyphenol ⇌ H(+) + dioxygen + 2-Polyprenylphenol + NADPH  (intracellular)
   Genes: G655_26675

6. 4-Hydroxyphenylpyruvate:oxygen oxidoreductase (hydroxylating,decarboxylating) (MNXR120_i), EC 1.13.11.27
   CO(2) + homogentisate ⇌ 3-(4-hydroxyphenyl)pyruvate + dioxygen  (intracellular)
   Genes: G655_01200 or G655_21025

7. L-tyrosine:2-oxoglutarate aminotransferase (MNXR32524_i), EC 2.6.1.1, 2.6.1.5, 2.6.1.57, 2.6.1.9
   2-oxoglutarate + L-tyrosine zwitterion ⇌ 3-(4-hydroxyphenyl)pyruvate + L-glutamate  (intracellular)
   Genes: G655_09020 or G655_12365 or G655_22865 or G655_09100 or G655_21000

8. R08775 (MNXR60918_i), EC 1.14.13.-
   H2O + NADP(+) + 2-Polyprenyl-3-methyl-5-hydroxy-6-methoxy-1,4-benzoquinone ⇌ H(+) + dioxygen + NADPH + 2-Polyprenyl-3-methyl-6-methoxy-1,4-benzoquinone  (intracellular)
   Genes: G655_03230

9. R08774 (MNXR60917_i), EC 2.1.1.201
   S-adenosyl-L-homocysteine + 2-Polyprenyl-3-methyl-6-methoxy-1,4-benzoquinone ⇌ S-adenosyl-L-methionine + 2-Polyprenyl-6-methoxy-1,4-benzoquinone  (intracellular)
   Genes: G655_26665

10. R08773 (MNXR18374_i), EC 1.14.13.-
   H2O + 2-Polyprenyl-6-methoxy-1,4-benzoquinone ⇌ dioxygen + 2-Polyprenyl-6-methoxyphenol  (intracellular)
   Genes: G655_27490

11. S-adenosyl-L-methionine:3-polyprenylcatechol 1-O-methyltransferase (MNXR18371_i), EC 2.1.1.222
   H(+) + S-adenosyl-L-homocysteine + 2-Polyprenyl-6-methoxyphenol ⇌ S-adenosyl-L-methionine + 2-Polyprenyl-6-hydroxyphenol  (intracellular)
   Genes: G655_08990

12. R08781 (MNXR60921_i), EC 2.1.1.114, 2.1.1.64
   S-adenosyl-L-homocysteine + Ubiquinone ⇌ S-adenosyl-L-methionine + 2-Polyprenyl-3-methyl-5-hydroxy-6-methoxy-1,4-benzoquinone  (intracellular)
   Genes: G655_08990

13. R05614 (MNXR59897_i), EC 2.1.1.64
   H(+) + S-adenosyl-L-homocysteine + Ubiquinone-8 ⇌ S-adenosyl-L-methionine + 5-hydroxy-6-methoxy-3-methyl-2-octaprenyl-1,4-benzoquinone  (intracellular)
   Genes: G655_08990

14. R06859 (MNXR60302_i), EC 2.1.1.163
   H(+) + Phylloquinone + S-adenosyl-L-homocysteine ⇌ S-adenosyl-L-methionine + demethylphylloquinone  (intracellular)
   Genes: G655_26665

15. S-adenosyl-L-methione:demethylmenaquinone methyltransferase (MNXR59755_i), EC 2.1.1.163
   H(+) + S-adenosyl-L-homocysteine + Menaquinone ⇌ S-adenosyl-L-methionine + 2-Demethylmenaquinone  (intracellular)
   Genes: G655_26665

16. methyltransferase (MNXR56039_i), EC 2.1.1.163, 2.1.1.201
   H(+) + S-adenosyl-L-homocysteine + 2-Octaprenyl-3-methyl-6-methoxy-1,4-benzoquinone ⇌ S-adenosyl-L-methionine + 6-methoxy-2-octaprenyl-1,4-benzoquinone  (intracellular)
   Genes: G655_26665

17. R04989 (MNXR36135_i), EC 1.14.13.-
   2-methoxy-6-(all-trans-octaprenyl)phenol + dioxygen + NADPH ⇌ 6-methoxy-2-octaprenyl-1,4-benzoquinone + H2O + NADP(+)  (intracellular)
   Genes: G655_27490

18. R04984 (MNXR59753_i), EC 1.14.13.-
   H(+) + H2O + NADP(+) + 2-Hexaprenyl-3-methyl-5-hydroxy-6-methoxy-1,4-benzoquinone ⇌ H(+) + dioxygen + NADPH + 2-Hexaprenyl-3-methyl-6-methoxy-1,4-benzoquinone  (intracellular)
   Genes: G655_03230

19. 4-Hydroxybenzoyl-CoA hydrolase (MNXR232_i), EC 3.1.2.23
   H2O + 4-hydroxybenzoyl-CoA(4-) ⇌ H(+) + CoA + 4-hydroxybenzoate  (intracellular)
   Genes: G655_20505

20. chorismate pyruvate-lyase (4-hydroxybenzoate-forming) (MNXR1161_i), EC 4.1.3.40
   4-hydroxybenzoate + pyruvate ⇌ chorismate(2-)  (intracellular)
   Genes: G655_28185

21. Polyisopentenylpyrolinate:4-hydroxybenzoate nonaprenyltransferase (MNXR59756_i), EC 2.5.1.-, 2.5.1.39
   H(+) + diphosphate(3-) + 4-Hydroxy-3-polyprenylbenzoate ⇌ 4-hydroxybenzoate + all-trans-Polyprenyl diphosphate  (intracellular)
   Genes: G655_28190

22. all-trans-octaprenyl-diphosphate:4-hydroxybenzoate 3-octaprenyltransferase (MNXR55621_i), EC 2.5.1.-, 2.5.1.39
   4-hydroxybenzoate + all-trans-Octaprenyl diphosphate ⇌ diphosphate(3-) + 4-hydroxy-3-octaprenylbenzoate  (intracellular)
   Genes: G655_28190

23. NADH:menaquinone oxidoreductase (MNXR59431_i), EC 1.6.5.2
   H(+) + NADH(2-) + Menaquinone ⇌ NAD(+) + Menaquinol  (intracellular)
   Genes: G655_19050 or G655_26220

24. NADH:phylloquinone oxidoreductase (MNXR56398_i), EC 1.6.5.2
   H(+) + NADH(2-) + Phylloquinone ⇌ phyllohydroquinone + NAD(+)  (intracellular)
   Genes: G655_19050 or G655_26220